GCF_000154205.1_ASM15420v1_genomic (zimmmermann-kogadeeva-group/GEMsembler): 2-methylcitrate cycle II
Organism: an organism or community that the file does not name
4 reactions and 1 gene.

1. Propanoate:CoA ligase (AMP-forming), EC 6.2.1.17
   ATP + CoA + Propionate -> H+ + AMP + PPi + Propionyl-CoA  (cytosol)

2. ATP:propanoate adenylyltransferase, EC 6.2.1.17
   ATP + Propionate -> PPi + Propionyladenylate  (cytosol)

3. Propionyladenylate:CoA propionyltransferase, EC 6.2.1.17
   CoA + Propionyladenylate -> H+ + AMP + Propionyl-CoA  (cytosol)

4. (2S,3R)-3-Hydroxybutane-1,2,3-tricarboxylate hydro-lyase, EC 4.2.1.99
   Methylisocitrate <-> H2O + cis-2-Methylaconitate  (cytosol)
   Genes: NZ_DS362242.1_133814_131808